One subsystem of Aliivibrio_sp_A26_bc70_testmultiplegenomes (TheMEMOLab/SalmonMicrobialGenomeAtlas_SMGA), a genome-scale metabolic model of an organism or community that the file does not name: 21 reactions and 24 genes.
The model file names no subsystems; reactions are grouped by the subsystem or pathway that their identifiers have in BiGG, VMH, KEGG or MetaCyc, so a group may be only a fragment of its pathway.

1. phosphoenolpyruvate D arabinose 5 phosphate C 1 carboxyvinyltransferase phosphate hydrolysing 2 carboxy 2 oxoethyl forming, EC 2.5.1.55, 4.1.2.16
   H2O + Phosphoenolpyruvate + D-Arabinose 5-phosphate → Phosphate + 3-Deoxy-D-manno-octulosonate 8-phosphate  (cytosol)
   Genes: Aliivibrio_sp._A26_bc70__testmultiplegenomes.RAST.CDS.2091

2. 3 Deoxy D manno octulosonate 8 phosphate 8 phosphohydrolase, EC 3.1.3.45
   H2O + 3-Deoxy-D-manno-octulosonate 8-phosphate → Phosphate + 3-Deoxy-D-manno-2-octulosonate  (cytosol)
   Genes: Aliivibrio_sp._A26_bc70__testmultiplegenomes.RAST.CDS.517

3. CTP 3 deoxy D manno octulosonate cytidylyltransferase, EC 2.7.7.38
   CTP + 3-Deoxy-D-manno-2-octulosonate → H+ + Diphosphate + CMP-3-deoxy-D-manno-octulosonate  (cytosol)
   Genes: Aliivibrio_sp._A26_bc70__testmultiplegenomes.RAST.CDS.3696

4. CMP 3 deoxy D manno oct 2 ulosonate lipid IVA 3 deoxy D manno oct 2 ulosonate transferase, EC 2.4.99.12
   CMP-3-deoxy-D-manno-octulosonate + 2,3,2'3'-Tetrakis(beta-hydroxymyristoyl)-D-glucosaminyl-1,6-beta-D-glucosamine 1,4'-bisphosphate ⇌ H+ + CMP + KDO-lipid IV(A)  (cytosol)
   Genes: Aliivibrio_sp._A26_bc70__testmultiplegenomes.RAST.CDS.2752

5. CMP 3 deoxy D manno oct 2 ulosonate KDO lipid IVA 3 deoxy D manno oct 2 ulosonate transferase, EC 2.4.99.13
   CMP-3-deoxy-D-manno-octulosonate + KDO-lipid IV(A) ⇌ H+ + CMP + KDO(2)-lipid IV(A)  (cytosol)
   Genes: Aliivibrio_sp._A26_bc70__testmultiplegenomes.RAST.CDS.2752

6. R05146, EC 2.3.1.-, 2.3.1.241
   KDO(2)-lipid IV(A) + Dodecanoyl-ACP (n-C12:0ACP) → ACP + KDO(2)-lipid IV(A) with laurate  (cytosol)
   Genes: Aliivibrio_sp._A26_bc70__testmultiplegenomes.RAST.CDS.2767 or Aliivibrio_sp._A26_bc70__testmultiplegenomes.RAST.CDS.3296 or Aliivibrio_sp._A26_bc70__testmultiplegenomes.RAST.CDS.3295

7. R05075, EC 2.3.1.-
   Myristoyl-ACP (n-C14:0ACP) + KDO(2)-lipid IV(A) with laurate → ACP + KDO(2)-lipid (A)  (cytosol)
   Genes: Aliivibrio_sp._A26_bc70__testmultiplegenomes.RAST.CDS.894

8. ATP KDO lipid IVA 3 deoxy alpha D manno oct 2 ulopyranose 4 phosphotransferase, EC 2.7.1.166
   ATP + KDO-lipid IV(A) → H+ + ADP + 4-O-Phospho-alpha-Kdo-(2->6)-lipid IVA  (cytosol)
   Genes: Aliivibrio_sp._A26_bc70__testmultiplegenomes.RAST.CDS.2753

9. D glycero beta D manno heptose 7 phosphate aldose ketose isomerase, EC 5.3.1.28
   Sedoheptulose 7-phosphate ⇌ D-Glycero-D-manno-heptose 7-phosphate  (cytosol)
   Genes: Aliivibrio_sp._A26_bc70__testmultiplegenomes.RAST.CDS.747

10. ATP D glycero beta D manno heptose 7 phosphate 1 phosphotransferase, EC 2.7.1.167
   ATP + D-Glycero-D-manno-heptose 7-phosphate → H+ + ADP + D-Glycero-D-manno-heptose 1,7-bisphosphate  (cytosol)
   Genes: Aliivibrio_sp._A26_bc70__testmultiplegenomes.RAST.CDS.459 or Aliivibrio_sp._A26_bc70__testmultiplegenomes.RAST.CDS.459

11. D glycero beta D manno heptose 1 7 bisphosphate 7 phosphohydrolase, EC 3.1.3.82
   H2O + D-Glycero-D-manno-heptose 1,7-bisphosphate → Phosphate + D-Glycero-D-manno-heptose 1-phosphate  (cytosol)
   Genes: Aliivibrio_sp._A26_bc70__testmultiplegenomes.RAST.CDS.2191

12. ATP D glycero beta D manno heptose 1 phosphate adenylyltransferase, EC 2.7.7.70
   ATP + D-Glycero-D-manno-heptose 1-phosphate → Diphosphate + ADP-D-glycero-D-manno-heptose  (cytosol)
   Genes: Aliivibrio_sp._A26_bc70__testmultiplegenomes.RAST.CDS.459 or Aliivibrio_sp._A26_bc70__testmultiplegenomes.RAST.CDS.459

13. ADP D glycero D manno heptose 6 epimerase, EC 5.1.3.20
   ADP-D-glycero-D-manno-heptose ⇌ ADP-L-glycero-D-manno-heptose  (cytosol)
   Genes: Aliivibrio_sp._A26_bc70__testmultiplegenomes.RAST.CDS.2747

14. 3 Hydroxytetradecanoly acyl carrier protein UDP N acetyl glucosamine 3 O 3 hydroxytetradecanoyltransferase, EC 2.3.1.129
   H+ + UDP-N-acetyl-D-glucosamine + (R)-3-Hydroxytetradecanoyl-[acyl-carrier protein] → UDP-3-O-(3-hydroxytetradecanoyl)-N-acetylglucosamine + ACP  (cytosol)
   Genes: Aliivibrio_sp._A26_bc70__testmultiplegenomes.RAST.CDS.728 or (Aliivibrio_sp._A26_bc70__testmultiplegenomes.RAST.CDS.2016 or Aliivibrio_sp._A26_bc70__testmultiplegenomes.RAST.CDS.2017 or Aliivibrio_sp._A26_bc70__testmultiplegenomes.RAST.CDS.957)

15. UDP 3 O 3R 3 hydroxymyristoyl N acetylglucosamine amidohydrolase, EC 3.5.1.108
   H2O + UDP-3-O-(3-hydroxytetradecanoyl)-N-acetylglucosamine ⇌ Acetate + UDP-3-O-(3-hydroxytetradecanoyl)-D-glucosamine  (cytosol)
   Genes: Aliivibrio_sp._A26_bc70__testmultiplegenomes.RAST.CDS.2495

16. 3R 3 hydroxymyristoyl acyl carrier protein UDP 3 O 3R 3 hydroxymyristoyl alpha D glucosamine N acetyltransferase, EC 2.3.1.191
   UDP-3-O-(3-hydroxytetradecanoyl)-D-glucosamine + (R)-3-Hydroxytetradecanoyl-[acyl-carrier protein] → UDP-2,3-bis(3-hydroxytetradecanoyl)glucosamine + ACP  (cytosol)
   Genes: Aliivibrio_sp._A26_bc70__testmultiplegenomes.RAST.CDS.726 or Aliivibrio_sp._A26_bc70__testmultiplegenomes.RAST.CDS.4129

17. UDP 2 3 bis3R 3 hydroxymyristoyl alpha D glucosamine 2 3 bis3R 3 hydroxymyristoyl beta D glucosaminyl 1 phosphate phosphohydrolase, EC 3.6.1.54
   H2O + UDP-2,3-bis(3-hydroxytetradecanoyl)glucosamine → 2 H+ + UMP + 2,3-Bis(3-hydroxytetradecanoyl)-beta-D-glucosaminyl 1-phosphate  (cytosol)
   Genes: Aliivibrio_sp._A26_bc70__testmultiplegenomes.RAST.CDS.1100

18. UDP 2 3 bis3 hydroxytetradecanoylglucosamine 2 3 bis 3 hydroxytetradecanoyl alpha D glucosaminyl 1 phosphate 2 3 bis3 hydroxytetradecanoyl glucosaminyltransferase, EC 2.4.1.182
   UDP-2,3-bis(3-hydroxytetradecanoyl)glucosamine + 2,3-Bis(3-hydroxytetradecanoyl)-beta-D-glucosaminyl 1-phosphate ⇌ UDP + Lipid A Disaccharide  (cytosol)
   Genes: Aliivibrio_sp._A26_bc70__testmultiplegenomes.RAST.CDS.729

19. ATP 2 3 2 3 tetrakis3 hydroxytetradecanoyl D glucosaminyl beta D 1 6 glucosaminyl alpha phosphate 4 O phosphotransferase, EC 2.7.1.130
   ATP + Lipid A Disaccharide → H+ + ADP + 2,3,2'3'-Tetrakis(beta-hydroxymyristoyl)-D-glucosaminyl-1,6-beta-D-glucosamine 1,4'-bisphosphate  (cytosol)
   Genes: Aliivibrio_sp._A26_bc70__testmultiplegenomes.RAST.CDS.3698

20. D glycero alpha D manno heptose 7 phosphate aldose ketose isomerase, EC 5.3.1.28
   Sedoheptulose 7-phosphate ⇌ (5R)-5-[(1R)-1-hydroxy-2-(phosphonatooxy)ethyl]-alpha-D-lyxopyranose  (cytosol)
   Genes: Aliivibrio_sp._A26_bc70__testmultiplegenomes.RAST.CDS.747

21. GTP D glycero alpha D manno heptose 1 phosphate guanylyltransferase, EC 2.7.7.71
   GTP + 1-O-phosphonato-D-glycero-alpha-D-manno-heptopyranose ⇌ Diphosphate + GDP-D-alpha-D-heptose  (cytosol)
   Genes: Aliivibrio_sp._A26_bc70__testmultiplegenomes.RAST.CDS.2728

Subsystem: Lipopolysaccharide biosynthesis